Caprolactam degradation in Erwinia pyrifoliae (strain Ep1/96)
Subsystem of Path2Models BMID000000140270, a genome-scale metabolic model of Erwinia pyrifoliae (strain Ep1/96). It holds 4 reactions and 4 genes.
The model assigns no subsystems; reactions are grouped by the KEGG pathway of their KEGG reaction, so a group may be only a fragment of its pathway. Arrows are two-way because the pipeline did not curate directions.

1. (S)-3-hydroxyacyl-CoA:NAD+ oxidoreductase, EC 1.1.1.157, 1.1.1.35
   H(+) + NADH(2-) + 3-oxoadipyl-CoA(5-) <=> 3-hydroxyadipyl-CoA + NAD(+)  (intracellular)
   Genes: EpC_02330 or EpC_12010
   KEGG R06941

2. (3S)-3-hydroxyacyl-CoA hydro-lyase, EC 4.2.1.17
   H2O + 2,3-didehydroadipoyl-CoA <=> 3-hydroxyadipyl-CoA  (intracellular)
   Genes: EpC_02330 or EpC_12010
   KEGG R06942

3. 6-oxohexanoate:NADP oxidoreductase, EC 1.2.1.4, 1.2.1.63
   H2O + NADP(+) + 6-oxohexanoate <=> 2 H(+) + adipate(2-) + NADPH  (intracellular)
   Genes: EpC_10390
   KEGG R05099

4. epsilon-Caprolactone lactonohydrolase, EC 3.1.1.-, 3.1.1.17
   H2O + hexano-6-lactone <=> H(+) + 6-hydroxyhexanoate  (intracellular)
   Genes: EpC_35620
   KEGG R03751